AGORA2 Streptococcus pneumoniae PCS8203: Phenylalanine metabolism
Organism: Streptococcus pneumoniae PCS8203
10 reactions and 10 genes.

1. 3-deoxy-D-arabino-heptulosonate 7-phosphate synthetase, EC 4.1.2.15
   D-Erythrose 4-phosphate + Water + Phosphoenolpyruvate -> 2-Dehydro-3-deoxy-D-arabino-heptonate 7-phosphate + hydrogenphosphate  (cytosol)
   Genes: unknown gene and (Streptococcus_pneumoniae_PCS8203__.RAST.CDS.1947 or Streptococcus_pneumoniae_PCS8203__.RAST.CDS.1946) and unknown gene

2. 3-dehydroquinate synthase, EC 4.2.3.4
   2-Dehydro-3-deoxy-D-arabino-heptonate 7-phosphate -> 3-Dehydroquinate + hydrogenphosphate  (cytosol)
   Genes: Streptococcus_pneumoniae_PCS8203__.RAST.CDS.461

3. 3-dehydroquinate dehydratase, irreversible, EC 4.2.1.10
   3-Dehydroquinate -> 3-Dehydroshikimate + Water  (cytosol)
   Genes: Streptococcus_pneumoniae_PCS8203__.RAST.CDS.463

4. shikimate dehydrogenase, EC 1.1.1.25
   3-Dehydroshikimate + proton + Nicotinamide adenine dinucleotide phosphate - reduced <-> Nicotinamide adenine dinucleotide phosphate + Shikimate  (cytosol)
   Genes: Streptococcus_pneumoniae_PCS8203__.RAST.CDS.462

5. shikimate kinase, EC 2.7.1.71
   ATP + Shikimate -> ADP + proton + Shikimate 5-phosphate  (cytosol)
   Genes: Streptococcus_pneumoniae_PCS8203__.RAST.CDS.456

6. 3-phosphoshikimate 1-carboxyvinyltransferase, EC 2.5.1.19
   Phosphoenolpyruvate + Shikimate 5-phosphate <-> 5-O-(1-Carboxyvinyl)-3-phosphoshikimate + hydrogenphosphate  (cytosol)
   Genes: Streptococcus_pneumoniae_PCS8203__.RAST.CDS.457

7. chorismate synthase, EC 4.2.3.5
   5-O-(1-Carboxyvinyl)-3-phosphoshikimate -> chorismate + hydrogenphosphate  (cytosol)
   Genes: Streptococcus_pneumoniae_PCS8203__.RAST.CDS.460

8. L-arogenate:2-oxoglutarate aminotransferase, EC 2.6.1.57
   L-Arogenate + Oxaloacetate <-> L-aspartate + Prephenate  (cytosol)
   Genes: Streptococcus_pneumoniae_PCS8203__.RAST.CDS.139

9. prephenate dehydratase, EC 4.2.1.51
   proton + Prephenate -> Carbon dioxide + Water + keto-phenylpyruvate  (cytosol)
   Genes: Streptococcus_pneumoniae_PCS8203__.RAST.CDS.455

10. Phenylalanine Transaminase, EC 2.6.1.1, 2.6.1.42, 2.6.1.5, 2.6.1.57, 2.6.1.58, 2.6.1.9
   2-Oxoglutarate + L-phenylalanine <-> L-glutamate + keto-phenylpyruvate  (cytosol)
   Genes: Streptococcus_pneumoniae_PCS8203__.RAST.CDS.139